Pentose and glucuronate interconversions in Firmicutes bacterium CAG:212 / [Clostridium] sp. 2789STDY5834871 (metagenomic species pangenome msp_0581)
Subsystem of Gut microbiome atlas model msp_0581, a genome-scale metabolic model of Firmicutes bacterium CAG:212 / [Clostridium] sp. 2789STDY5834871 (metagenomic species pangenome msp_0581). It holds 22 reactions.
The model file names no subsystems; reactions are grouped by the subsystem or pathway that their identifiers have in BiGG, VMH, KEGG or MetaCyc, so a group may be only a fragment of its pathway.

- UTP + Glucose-1-phosphate <-> PPi + UDP-glucose in the cytosol. UTP:alpha-D-glucose-1-phosphate uridylyltransferase (EC 2.7.7.9), no gene assigned.
- H2O + 2 NAD + UDP-glucose -> 2 NADH + 3 H+ + UDPglucuronate in the cytosol. UDPglucose:NAD+ oxidoreductase (EC 1.1.1.22), no gene assigned.
- NAD + Xylose <-> NADH + H+ + D-Xylonolactone in the cytosol. D-xylose:NAD+ 1-oxidoreductase (EC 1.1.1.175, 1.1.1.121), no gene assigned.
- NADP + Xylose <-> NADPH + H+ + D-Xylonolactone in the cytosol. D-xylose:NADP+ 1-oxidoreductase (EC 1.1.1.179), no gene assigned.
- Glucuronate <-> D-Fructuronate in the cytosol. D-Glucuronate ketol-isomerase (EC 5.3.1.12), no gene assigned.
- NAD + D-Mannonate <-> NADH + H+ + D-Fructuronate in the cytosol. D-Mannonate:NAD+ 5-oxidoreductase (EC 1.1.1.57), no gene assigned.
- D-Altronate -> H2O + 2-keto-3-deoxygluconate in the cytosol. D-Altronate hydro-lyase (EC 4.2.1.7), no gene assigned.
- ATP + D-Lyxulose -> ADP + D-Xylulose5-phosphate in the cytosol. ATP:D-xylulose 5-phosphotransferase (EC 2.7.1.17), no gene assigned.
- L-ribulose-5-phosphate <-> D-Xylulose5-phosphate in the cytosol. L-ribulose-5-phosphate 4-epimerase (EC 5.1.3.4), no gene assigned.
- L-Arabinose <-> L-Ribulose in the cytosol. L-Arabinose ketol-isomerase (EC 5.3.1.4), no gene assigned.
- ATP + L-Ribulose -> ADP + L-ribulose-5-phosphate in the cytosol. ATP:L-ribulose 5-phosphotransferase (EC 2.7.1.16), no gene assigned.
- NADH + H+ + D-Lyxulose -> NAD + Xylitol in the cytosol. Xylitol:NAD+ 2-oxidoreductase (D-xylulose-forming) (EC 1.1.1.9), no gene assigned.
- ATP + L-Lyxulose <-> ADP + L-Xylulose 1-phosphate in the cytosol. ATP:L-rhamnulose 1-phosphotransferase (EC 2.7.1.5), no gene assigned.
- L-Xylulose 1-phosphate -> Glycerone-phosphate + Glycolaldehyde in the cytosol. L-Xylulose 1-phosphate lactaldehyde-lyase (EC 4.1.2.19), no gene assigned.
- D-Galacturonate <-> D-Tagaturonate in the cytosol. D-Galacturonate ketol-isomerase (EC 5.3.1.12), no gene assigned.
- NAD + D-Altronate <-> NADH + H+ + D-Tagaturonate in the cytosol. D-Altronate:NAD+ 3-oxidoreductase (EC 1.1.1.58), no gene assigned.
- 5-Dehydro-4-deoxy-D-glucuronate <-> 2,5-Diketo-3-deoxy-D-gluconate in the cytosol. 5-Dehydro-4-deoxy-D-glucuronate ketol-isomerase (EC 5.3.1.17), no gene assigned.
- NADH + H+ + 2,5-Diketo-3-deoxy-D-gluconate -> NAD + 2-keto-3-deoxygluconate in the cytosol. 2-Dehydro-3-deoxy-D-gluconate:NAD+ 5-oxidoreductase (EC 1.1.1.125, 1.1.1.127), no gene assigned.
- D-Mannonate -> H2O + 2-keto-3-deoxygluconate in the cytosol. D-mannonate hydro-lyase (EC 4.2.1.8), no gene assigned.
- NADPH + H+ + D-Lyxulose -> NADP + D-Lyxitol in the cytosol. D-arabinitol:NADP+ oxidoreductase (EC 1.1.1.287), no gene assigned.
- NADP + D-Lyxitol <-> NADPH + H+ + D-Ribulose in the cytosol. D-arabinitol:NADP+ oxidoreductase (EC 1.1.1.287), no gene assigned.
- ATP + D-Ribulose -> ADP + D-Ribulose5-phosphate in the cytosol. ATP:D-ribulose 5-phosphotransferase (EC 2.7.1.16, 2.7.1.47), no gene assigned.